Path2Models BMID000000140776: alpha-Linolenic acid metabolism
Organism: Lactobacillus acidophilus (strain 30SC)
1 reaction and 1 gene.
The model assigns no subsystems; reactions are grouped by the KEGG pathway of their KEGG reaction, so a group may be only a fragment of its pathway. Arrows are two-way because the pipeline did not curate directions.

1. R07902, EC 3.1.2.20, 3.2.1.-
   H2O + jasmonoyl-CoA ⇌ H(+) + CoA + (+)-7-iso-jasmonate  (intracellular)
   Genes: MetaCyc_GHOY_1419_MONOMER